Terpenoid backbone biosynthesis in Bifidobacterium breve CECT 7263
Subsystem of AGORA2 Bifidobacterium breve CECT 7263, a genome-scale metabolic model of Bifidobacterium breve CECT 7263, version 2.01. It holds 16 reactions and 14 genes.

1. 1-deoxy-D-xylulose 5-phosphate synthase, EC 4.1.3.37
   Glyceraldehyde 3-phosphate + H+ + Pyruvate -> CO2 + 1-deoxy-D-xylulose 5-phosphate  (cytosol)
   Genes: 1036735.3.836.peg

2. 1-deoxy-D-xylulose reductoisomerase, reversible, EC 1.1.1.267
   1-deoxy-D-xylulose 5-phosphate + H+ + NADPH <-> 2-C-methyl-D-erythritol 4-phosphate + NADP+  (cytosol)
   Genes: CECT7263_RS03075 or WP_003832574.1

3. 2-C-methyl-D-erythritol 4-phosphate cytidylyltransferase, EC 2.7.7.60
   2-C-methyl-D-erythritol 4-phosphate + CTP + H+ -> 4-(cytidine 5-diphospho)-2-C-methyl-D-erythritol + Diphosphate  (cytosol)
   Genes: WP_003831663.1 or CECT7263_RS06610

4. 4-(cytidine 5-diphospho)-2-C-methyl-D-erythritol kinase, EC 2.7.1.148
   4-(cytidine 5-diphospho)-2-C-methyl-D-erythritol + ATP -> 2-phospho-4-(cytidine 5-diphospho)-2-C-methyl-D-erythritol + ADP + H+  (cytosol)
   Genes: CECT7263_RS01565

5. 2-C-methyl-D-erythritol 2,4-cyclodiphosphate synthase, EC 4.6.1.12
   2-phospho-4-(cytidine 5-diphospho)-2-C-methyl-D-erythritol -> 2-C-methyl-D-erythritol 2,4-cyclodiphosphate + CMP  (cytosol)
   Genes: WP_032739111.1 or CECT7263_RS08515

6. 2C-methyl-D-erythritol 2,4 cyclodiphosphate dehydratase, EC 1.17.7.1
   2-C-methyl-D-erythritol 2,4-cyclodiphosphate + NADH -> 1-hydroxy-2-methyl-2-(E)-butenyl 4-diphosphate + H2O + NAD+  (cytosol)
   Genes: CECT7263_RS03080

7. 1-hydroxy-2-methyl-2-(E)-butenyl 4-diphosphate reductase (dmpp), EC 1.17.1.2
   1-hydroxy-2-methyl-2-(E)-butenyl 4-diphosphate + H+ + NADH -> Dimethylallyl diphosphate + H2O + NAD+  (cytosol)
   Genes: CECT7263_RS04410 or WP_016462747.1

8. 4-hydroxy-3-methylbut-2-enyl diphosphate reductase (NADP), reversible, EC 1.17.1.2
   1-hydroxy-2-methyl-2-(E)-butenyl 4-diphosphate + H+ + NADPH <-> Dimethylallyl diphosphate + H2O + NADP+  (cytosol)
   Genes: CECT7263_RS04410 or WP_016462747.1

9. dimethylallyl-diphosphate:leachianone-G 2-dimethylallyltransferase
   Dimethylallyl diphosphate + Leachianone G <-> Diphosphate + Sophoraflavanone G  (cytosol)
   Genes: CECT7263_RS04185

10. dimethylallyl-diphosphate:naringenin 8-dimethylallyltransferase
   Dimethylallyl diphosphate + Naringenin <-> Flavaprenin + Diphosphate  (cytosol)
   Genes: CECT7263_RS02145

11. 1-hydroxy-2-methyl-2-(E)-butenyl 4-diphosphate reductase (ipdp), EC 1.17.1.2
   1-hydroxy-2-methyl-2-(E)-butenyl 4-diphosphate + H+ + NADH -> H2O + Isopentenyl diphosphate + NAD+  (cytosol)
   Genes: WP_016462747.1 or CECT7263_RS04410

12. all-trans-Heptaprenyltransferase, EC 2.5.1.90
   all-trans-Heptaprenyl diphosphate + Isopentenyl diphosphate -> all-trans-Octaprenyl diphosphate + Diphosphate  (cytosol)

13. trans-hexaprenyltranstransferase, EC 2.5.1.30
   all-trans-Hexaprenyl diphosphate + Isopentenyl diphosphate -> all-trans-Heptaprenyl diphosphate + Diphosphate  (cytosol)

14. Hexaprenyl-pyrophosphate-synthase, EC 2.5.1.83
   Farnesyl diphosphate + 3 Isopentenyl diphosphate -> all-trans-Hexaprenyl diphosphate + 3 Diphosphate  (cytosol)

15. isopentenyl-diphosphateNAD(P)+ oxidoreductase, EC 1.17.1.2
   1-hydroxy-2-methyl-2-(E)-butenyl 4-diphosphate + H+ + NADPH -> H2O + Isopentenyl diphosphate + NADP+  (cytosol)
   Genes: CECT7263_RS04410 or WP_016462747.1

16. S-prenyl-L-cysteine:oxygen oxidoreductase
   H2O + O2 + Prenyl-L-cysteine -> L-cysteine + Hydrogen peroxide + Prenal  (cytosol)
   Genes: WP_019727896.1